Pentose and glucuronate interconversions in Burkholderia ambifaria (strain ATCC BAA-244 / AMMD)
Subsystem of Path2Models BMID000000141791, a genome-scale metabolic model of Burkholderia ambifaria (strain ATCC BAA-244 / AMMD). It holds 9 reactions and 28 genes.
The model assigns no subsystems; reactions are grouped by the KEGG pathway of their KEGG reaction, so a group may be only a fragment of its pathway. Arrows are two-way because the pipeline did not curate directions.

- D-xylulose 5-phosphate(2-) ⇌ D-ribulose 5-phosphate(2-) in the intracellular. D-Ribulose-5-phosphate 3-epimerase (EC 5.1.3.1), encoded by Bamb_0441 or MetaCyc_GH48_455_MONOMER. KEGG R01529.
- H(+) + D-xylulose 5-phosphate(2-) + ADP ⇌ ATP + D-Xylulose in the intracellular. ATP:D-xylulose 5-phosphotransferase (EC 2.7.1.17), encoded by Bamb_2634 or Bamb_2652 or Bamb_4197 or Bamb_6333. KEGG R01639.
- H(+) + NADH(2-) + D-Xylulose ⇌ D-arabinitol + NAD(+) in the intracellular. D-arabinitol:NAD 4-oxidoreductase (EC 1.1.1.11), encoded by Bamb_2633. KEGG R05604.
- H2O + UDP-D-glucose(2-) + 2 NAD(+) ⇌ 3 H(+) + 2 NADH(2-) + UDP-alpha-D-glucuronate(3-) in the intracellular. UDP-glucose:NAD+ 6-oxidoreductase (EC 1.1.1.22), encoded by Bamb_0927 or Bamb_5547 or MetaCyc_GH48_5625_MONOMER or MetaCyc_GH48_957_MONOMER. KEGG R00286.
- H(+) + NADH(2-) + D-Tagaturonate ⇌ D-altronate + NAD(+) in the intracellular. D-Altronate:NAD+ 3-oxidoreductase (EC 1.1.1.57, 1.1.1.58), encoded by Bamb_1222. KEGG R02555.
- H2O + 2-dehydro-3-deoxy-D-gluconate ⇌ D-altronate in the intracellular. D-altronate hydro-lyase (2-dehydro-3-deoxy-D-gluconate-forming) (EC 4.2.1.7), encoded by Bamb_1221 or MetaCyc_GH48_1259_MONOMER. KEGG R01540.
- D-xylose ⇌ D-Xylulose in the intracellular. D-xylose aldose-ketose-isomerase (EC 5.3.1.5), encoded by Bamb_6332. KEGG R01432.
- H(+) + diphosphate(3-) + UDP-D-glucose(2-) ⇌ H(+) + UTP (3-) + alpha-D-glucose 1-phosphate(2-) in the intracellular. UTP:alpha-D-glucose-1-phosphate uridylyltransferase (EC 2.7.7.9), encoded by Bamb_1320 or Bamb_3367 or Bamb_6189 or MetaCyc_GH48_6272_MONOMER or MetaCyc_GH48_3437_MONOMER or MetaCyc_GH48_1358_MONOMER. KEGG R00289.
- H2O + NADP(+) + 2,5-dioxopentanoate ⇌ 2 H(+) + 2-oxoglutarate + NADPH in the intracellular. 2,5-dioxopentanoate:NADP+ 5-oxidoreductase (EC 1.2.1.-, 1.2.1.26, 1.2.1.3), encoded by Bamb_0124 or Bamb_2463 or Bamb_3193 or Bamb_4323 or Bamb_4630 or Bamb_6411 or MetaCyc_GH48_3901_MONOMER. KEGG R00264.